Cardiolipin Biosynthesis CL(18:1(9Z)/18:3(9Z,12Z,15Z)/20:0/20:0) (SMP0099472, PW100495)

Organism: Drosophila melanogaster
Category: Metabolite Pathway / Metabolic

Steps:
1. NADH + Dihydroxyacetone phosphate + Hydrogen Ion => NAD + Glycerol 3-phosphate; catalysed by Glycerol-3-phosphate dehydrogenase [NAD(+)], cytoplasmic (Gpdh)
2. Oleoyl-CoA + Glycerol 3-phosphate => Coenzyme A + LPA(18:1(9Z)/0:0); catalysed by BcDNA.GH07066 (mino)
3. LPA(18:1(9Z)/0:0) + alpha-Linolenoyl-CoA => Coenzyme A + PA(18:1(9Z)/18:3(9Z,12Z,15Z)); catalysed by 1-acyl-sn-glycerol-3-phosphate acyltransferase (Agpat1)
4. Transport: PA(18:1(9Z)/18:3(9Z,12Z,15Z)) [Mitochondrial Outer Membrane] => PA(18:1(9Z)/18:3(9Z,12Z,15Z)) [Mitochondrial Inner Membrane]
5. Cytidine triphosphate + PA(18:1(9Z)/18:3(9Z,12Z,15Z)) => CDP-DG(18:1(9Z)/18:3(9Z,12Z,15Z)) + Pyrophosphate; catalysed by Phosphatidate cytidylyltransferase (CdsA-RA); EC 2.7.7.41
6. CDP-DG(18:1(9Z)/18:3(9Z,12Z,15Z)) + Glycerol 3-phosphate => Cytidine monophosphate + PGP(18:1(9Z)/18:3(9Z,12Z,15Z)); catalysed by CDP-diacylglycerol--glycerol-3-phosphate 3-phosphatidyltransferase (PL D); EC 2.7.8.5
7. Water + PGP(18:1(9Z)/18:3(9Z,12Z,15Z)) => PG(18:1(9Z)/18:3(9Z,12Z,15Z)) + Phosphate; catalysed by Phosphatidylglycerophosphatase and protein-tyrosine phosphatase 1 (PTPMT1)
8. PG(18:1(9Z)/18:3(9Z,12Z,15Z)) + CDP-DG(20:0/20:0) => Cytidine monophosphate + CL(18:1(9Z)/18:3(9Z,12Z,15Z)/20:0/20:0); catalysed by Probable cardiolipin synthase (CMP-forming) (CLS)

Linked pathways:
Glycolysis via Dihydroxyacetone phosphate

Proteins:
Phosphatidate cytidylyltransferase (CdsA-RA, B6IDT4); BcDNA.GH07066 (mino, Q9Y137); 1-acyl-sn-glycerol-3-phosphate acyltransferase (Agpat1, Q9VYJ4); Glycerol-3-phosphate dehydrogenase [NAD(+)], cytoplasmic (Gpdh, Q9VML0); CDP-diacylglycerol--glycerol-3-phosphate 3-phosphatidyltransferase (PL D, Q9VE36); Phosphatidylglycerophosphatase and protein-tyrosine phosphatase 1 (PTPMT1, Q9VCI6); Probable cardiolipin synthase (CMP-forming) (CLS, Q9VBN4)

Metabolites:
CDP-DG(18:1(9Z)/18:3(9Z,12Z,15Z)); CDP-DG(20:0/20:0); CL(18:1(9Z)/18:3(9Z,12Z,15Z)/20:0/20:0); Coenzyme A; Cytidine monophosphate; Cytidine triphosphate; Dihydroxyacetone phosphate; Glycerol 3-phosphate; Hydrogen Ion; LPA(18:1(9Z)/0:0); NAD; NADH; Oleoyl-CoA; PA(18:1(9Z)/18:3(9Z,12Z,15Z)); PG(18:1(9Z)/18:3(9Z,12Z,15Z)); PGP(18:1(9Z)/18:3(9Z,12Z,15Z)); Phosphate; Pyrophosphate; Water; alpha-Linolenoyl-CoA

Description:
Cardiolipin (CL) is an important component of the inner mitochondrial membrane where it constitutes about 20% of the total lipid composition. It is essential for the optimal function of numerous enzymes that are involved in mitochondrial energy metabolism (Wikipedia). Cardiolipin biosynthesis occurs mainly in the mitochondria, but there also exists an alternative synthesis route for CDP-diacylglycerol that takes place in the endoplasmic reticulum. This second route may supplement this pathway. All membrane-localized enzymes are coloured dark green in the image. First, dihydroxyacetone phosphate (or glycerone phosphate) from glycolysis is used by the cytosolic enzyme glycerol-3-phosphate dehydrogenase [NAD(+)] to synthesize sn-glycerol 3-phosphate. Second, the mitochondrial outer membrane enzyme glycerol-3-phosphate acyltransferase esterifies an acyl-group to the sn-1 position of sn-glycerol 3-phosphate to form 1-acyl-sn-glycerol 3-phosphate (lysophosphatidic acid or LPA). Third, the enzyme 1-acyl-sn-glycerol-3-phosphate acyltransferase converts LPA into phosphatidic acid (PA or 1,2-diacyl-sn-glycerol 3-phosphate) by esterifying an acyl-group to the sn-2 position of the glycerol backbone. PA is then transferred to the inner mitochondrial membrane to continue cardiolipin synthesis. Fourth, magnesium-dependent phosphatidate cytidylyltransferase catalyzes the conversion of PA into CDP-diacylglycerol. Fifth, CDP-diacylglycerol--glycerol-3-phosphate 3-phosphatidyltransferase synthesizes phosphatidylglycerophosphate (PGP). Sixth, phosphatidylglycerophosphatase and protein-tyrosine phosphatase dephosphorylates PGP to form phosphatidylglycerol (PG). Last, cardiolipin synthase catalyzes the synthesis of cardiolipin by transferring a phosphatidyl group from a second CDP-diacylglycerol to PG. It requires a divalent metal cation cofactor.

References:
PMID 21676256, PMID 22409430, PMID 21985965, PMID 10731132, PMID 12537568, PMID 12537572